AGORA 1.03 Fusobacterium nucleatum subsp. vincentii 3_1_27: CoA synthesis
Organism: Fusobacterium nucleatum subsp. vincentii 3_1_27
8 reactions and 6 genes.

- ATP + (R)-Pantothenate -> D-4-Phosphopantothenate + ADP + H+ in the cytosol. Pantothenate Kinase (EC 2.7.1.33), encoded by 469602.3.peg.1194.
- D-4-Phosphopantothenate + ATP + L-cysteine -> N-((R)-4-Phosphopantothenoyl)-L-cysteine + AMP + H+ + Diphosphate in the cytosol. Phosphopantothenate-Cysteine Ligase (EC 6.3.2, 6.3.2.5), encoded by 469602.3.peg.1248.
- N-((R)-4-Phosphopantothenoyl)-L-cysteine + H+ -> CO2 + Pantetheine 4-phosphate in the cytosol. Phosphopantothenoylcysteine Decarboxylase (EC 4.1.1.36), encoded by 469602.3.peg.1248.
- ATP + H+ + Pantetheine 4-phosphate -> Dephospho-CoA + Diphosphate in the cytosol. Phosphopantetheine Adenylyltransferase (Ec 2.7.7.3), encoded by 469602.3.peg.501.
- ATP + Dephospho-CoA -> ADP + CoA + H+ in the cytosol. Dephospho Coenzyme A Kinase (EC 2.7.1.24), encoded by 469602.3.peg.99.
- D-4-Phosphopantothenate + CTP + L-cysteine -> N-((R)-4-Phosphopantothenoyl)-L-cysteine + CMP + H+ + Diphosphate in the cytosol. (R)-4-Phosphopantothenate:L-Cysteine Ligase Ec:6.3.2.5, encoded by 469602.3.peg.1248.
- apoprotein + CoA -> acyl carrier protein + H+ + adenosine 3,5-bismonophosphate(4-) in the cytosol. acyl-carrier protein synthase (EC 2.7.8.7), encoded by 469602.3.peg.1983.
- acyl carrier protein + H2O -> apoprotein + H+ + Pantetheine 4-phosphate in the cytosol. [acyl-carrier-protein] phosphodiesterase (EC 3.1.4.14), encoded by 469602.3.peg.559.

Genes: 469602.3.peg.1983, 469602.3.peg.559, 469602.3.peg.99, 469602.3.peg.1194, 469602.3.peg.1248, 469602.3.peg.501